Model Exported from COBRA Toolbox (qLSLab/integrate): Purine and Pyrimidine Biosynthesis
Organism: an organism or community that the file does not name
17 reactions and 11 genes.
The model file names no subsystems; reactions are grouped by the subsystem or pathway that their identifiers have in BiGG, VMH, KEGG or MetaCyc, so a group may be only a fragment of its pathway.

- aspartatec + ATPc + 5phosphoribosyl4carboxy5aminoimidazolec => ADPc + Hc + Pic + SAICARc in the cytoplasm. PAICS2 (EC 6.3.2.6), encoded by HGNC:8587.
- SAICARc => fumaratec + AICARc in the cytoplasm. PAICS3 (EC 4.3.2.2), encoded by HGNC:291.
- 10formylTHFc + AICARc => THFc + FAICARc in the cytoplasm. ATIC1 (EC 2.1.2.3), encoded by HGNC:794.
- FAICARc => H2Oc + IMPc in the cytoplasm. ATIC2 (EC 2.1.2.3, 3.5.4.10), encoded by HGNC:794.
- glutaminec + H2Oc + PRPPc => glutamatec + Ppic + 5phosphoribosylaminec in the cytoplasm. PPAT (EC 2.4.2.14), encoded by HGNC:9238.
- ATPc + glycinec + 5phosphoribosylaminec => ADPc + Hc + Pic + GARc in the cytoplasm. GART1 (EC 6.3.4.13), encoded by HGNC:4163.
- GARc + 10formylTHFc => Hc + THFc + NformylGARc in the cytoplasm. GART2 (EC 2.1.2.2), encoded by HGNC:4163.
- glutaminec + ATPc + H2Oc + NformylGARc => glutamatec + ADPc + Hc + Pic + 5phosphoribosylformylglycinamidinec in the cytoplasm. PFAS (EC 6.3.5.3), encoded by HGNC:8863.
- ATPc + 5phosphoribosylformylglycinamidinec => ADPc + 2 Hc + Pic + AIRc in the cytoplasm. GART3 (EC 6.3.3.1), encoded by HGNC:4163.
- Hc + NcarbamoylLaspartatec => H2Oc + Sdihydroorotatec in the cytoplasm. CAD3 (EC 3.5.2.3), encoded by HGNC:1424.
- glutaminec + ATPc + H2Oc + xanthosine5Pc => glutamatec + AMPc + Ppic + 2 Hc + GMPc in the cytoplasm. GMP synthase (EC 6.3.5.2), encoded by HGNC:4378.
- Hc + orotidine5phosphatec => CO2c + UMPc in the cytoplasm. UMPS2 (EC 4.1.1.23), encoded by HGNC:12563.
- aspartatec + GTPc + IMPc => 2 Hc + Pic + GDPc + adenylosuccinatec in the cytoplasm. Adenylosuccinate synthase (EC 6.3.4.4), encoded by HGNC:292 or HGNC:20093.
- adenylosuccinatec => fumaratec + AMPc in the cytoplasm. ADSL (EC 4.3.2.2), encoded by HGNC:291.
- ATPc + NH3c + xanthosine5Pc => AMPc + Ppic + 2 Hc + GMPc in the cytoplasm. GMP synthase (EC 6.3.5.2), encoded by HGNC:4378.
- aspartatec + carbamoylphosphatec => Hc + Pic + NcarbamoylLaspartatec in the cytoplasm. CAD2 (EC 2.1.3.2), encoded by HGNC:1424.
- orotatec + PRPPc => Ppic + orotidine5phosphatec in the cytoplasm. UMPS1 (EC 2.4.2.10), encoded by HGNC:12563.

Genes: HGNC:9238, HGNC:4163, HGNC:8863, HGNC:8587, HGNC:291, HGNC:794, HGNC:292, HGNC:20093, HGNC:4378, HGNC:1424, HGNC:12563